human_bile_acid_synthesis (matthiaskoenig/hepatonet2), a genome-scale metabolic model of Homo sapiens: subsystems with one or two reactions
The model file names no subsystems; reactions are grouped by the subsystem or pathway that their identifiers have in BiGG, VMH, KEGG or MetaCyc, so a group may be only a fragment of its pathway.

Purine and Pyrimidine Biosynthesis
1. GMP synthase (GMPS), EC 6.3.5.2
   ATP + Ammonium + Xanthosine 5'-phosphate -> AMP + GMP + 2 H+ + Diphosphate  (cytosol)
   Genes: GMPS